Folate biosynthesis in an organism or community that the file does not name
Subsystem of model_Cparapsilosis_Clean (Jeong-Ih-Shin/polymicrobial-otitis-gem), a genome-scale metabolic model of an organism or community that the file does not name. It holds 30 reactions and 14 genes.

reaction | equation | compartment | EC | gene rule | PMID
R00937__cyto: Tetrahydrofolate + 2 NAD+ <=> Folate + 2 NADH + 2 H+ | C00101_Tetrahydrofolate + 2 C00003_NAD+ <-> 2 C00004_NADH + 2 C00080_H+ + C00504_Folate | cytoplasmic | 1.5.1.3 | CPAR2_704170 | -
R02235__cyto: Dihydrofolate + NAD+ <=> Folate + NADH + H+ | C00415_Dihydrofolate + C00003_NAD+ <-> C00004_NADH + C00080_H+ + C00504_Folate | cytoplasmic | 1.5.1.3 | CPAR2_704170 | -
R11764__cyto: Tetrahydrobiopterin + NADP+ <=> 6-(1'-Hydroxy-2'-oxopropyl)-tetrahydropterin + NADPH + H+ | C00272_Tetrahydrobiopterin + C00006_NADP+ <-> C00005_NADPH + C21640_6-(1'-Hydroxy-2'-oxopropyl)-tetrahydropterin + C00080_H+ | cytoplasmic | 1.1.1.21 | CPAR2_101350 | -
R00939__cyto: Tetrahydrofolate + NADP+ <=> Dihydrofolate + NADPH + H+ | C00101_Tetrahydrofolate + C00006_NADP+ <-> C00415_Dihydrofolate + C00005_NADPH + C00080_H+ | cytoplasmic | 1.5.1.3 | CPAR2_704170 | -
R02236__cyto: Dihydrofolate + NADP+ <=> Folate + NADPH + H+ | C00415_Dihydrofolate + C00006_NADP+ <-> C00005_NADPH + C00080_H+ + C00504_Folate | cytoplasmic | 1.5.1.3 | CPAR2_704170 | -
R11765__cyto: Tetrahydrobiopterin + NADP+ <=> 7,8-Dihydrobiopterin + NADPH + H+ | C00272_Tetrahydrobiopterin + C00006_NADP+ <-> C00005_NADPH + C00080_H+ + C02953_7,8-Dihydrobiopterin | cytoplasmic | 1.5.1.3 | CPAR2_704170 | -
R00940__cyto: Tetrahydrofolate + 2 NADP+ <=> Folate + 2 NADPH + 2 H+ | C00101_Tetrahydrofolate + 2 C00006_NADP+ <-> 2 C00005_NADPH + 2 C00080_H+ + C00504_Folate | cytoplasmic | 1.5.1.3 | CPAR2_704170 | -
R04285__cyto: 6-Lactoyl-5,6,7,8-tetrahydropterin + NADP+ <=> 6-Pyruvoyltetrahydropterin + NADPH + H+ | C04244_6-Lactoyl-5,6,7,8-tetrahydropterin + C00006_NADP+ <-> C00005_NADPH + C00080_H+ + C03684_6-Pyruvoyltetrahydropterin | cytoplasmic | 1.1.1.220, 1.1.1.21, 1.1.1.184 | CPAR2_101350 | -
R00937__mito: Tetrahydrofolate + 2 NAD+ <=> Folate + 2 NADH + 2 H+ | 2 C00003_NAD+ + C00101_Tetrahydrofolate <-> C00504_Folate + 2 C00080_H+ + 2 C00004_NADH | mitochondria | 1.5.1.3 | CPAR2_704170 | -
R02235__mito: Dihydrofolate + NAD+ <=> Folate + NADH + H+ | C00415_Dihydrofolate + C00003_NAD+ <-> C00504_Folate + C00080_H+ + C00004_NADH | mitochondria | 1.5.1.3 | CPAR2_704170 | -
R00936__mito: Tetrahydrofolate + NAD+ <=> Dihydrofolate + NADH + H+ | C00003_NAD+ + C00101_Tetrahydrofolate <-> C00415_Dihydrofolate + C00080_H+ + C00004_NADH | mitochondria | 1.2.1.27 | CPAR2_500880 | -
R00939__mito: Tetrahydrofolate + NADP+ <=> Dihydrofolate + NADPH + H+ | C00006_NADP+ + C00101_Tetrahydrofolate <-> C00415_Dihydrofolate + C00005_NADPH + C00080_H+ | mitochondria | 1.5.1.3 | CPAR2_704170 | -
R00940__mito: Tetrahydrofolate + 2 NADP+ <=> Folate + 2 NADPH + 2 H+ | 2 C00006_NADP+ + C00101_Tetrahydrofolate <-> 2 C00005_NADPH + C00504_Folate + 2 C00080_H+ | mitochondria | 1.5.1.3 | CPAR2_704170 | -
R11765__mito: Tetrahydrobiopterin + NADP+ <=> 7,8-Dihydrobiopterin + NADPH + H+ | C00272_Tetrahydrobiopterin + C00006_NADP+ <-> C00005_NADPH + C00080_H+ + C02953_7,8-Dihydrobiopterin | mitochondria | 1.5.1.3 | CPAR2_704170 | -
R02236__mito: Dihydrofolate + NADP+ <=> Folate + NADPH + H+ | C00415_Dihydrofolate + C00006_NADP+ <-> C00005_NADPH + C00504_Folate + C00080_H+ | mitochondria | 1.5.1.3 | CPAR2_704170 | -
R04734__cyto: 4a-Hydroxytetrahydrobiopterin <=> Dihydrobiopterin + H2O | C15522_4a-Hydroxytetrahydrobiopterin <-> C00268_Dihydrobiopterin + C00001 | cytoplasmic | 4.2.1.96 | CPAR2_213300 | -
R05046__cyto: Formamidopyrimidine nucleoside triphosphate + H2O <=> 2,5-Diaminopyrimidine nucleoside triphosphate + Formate | C05922_Formamidopyrimidine nucleoside triphosphate + C00001 <-> C05923_2,5-Diaminopyrimidine nucleoside triphosphate + C00058_Formate | cytoplasmic | 3.5.4.16 | CPAR2_101130 | -
R05048__cyto: 2,5-Diaminopyrimidine nucleoside triphosphate <=> 2,5-Diamino-6-(5'-triphosphoryl-3',4'-trihydroxy-2'-oxopentyl)-amino-4-oxopyrimidine | C05923_2,5-Diaminopyrimidine nucleoside triphosphate <-> C06148_2,5-Diamino-6-(5'-triphosphoryl-3',4'-trihydroxy-2'-oxopentyl)-amino-4-oxopyrimidine | cytoplasmic | 3.5.4.16 | CPAR2_101130 | -
R04639__cyto: 2,5-Diamino-6-(5'-triphosphoryl-3',4'-trihydroxy-2'-oxopentyl)-amino-4-oxopyrimidine => 7,8-Dihydroneopterin 3'-triphosphate + H2O | C06148_2,5-Diamino-6-(5'-triphosphoryl-3',4'-trihydroxy-2'-oxopentyl)-amino-4-oxopyrimidine -> C04895_7,8-Dihydroneopterin 3'-triphosphate + C00001 | cytoplasmic | 3.5.4.16 | CPAR2_101130 | -
R03066__cyto: 6-(Hydroxymethyl)-7,8-dihydropterin + 4-Aminobenzoate <=> Dihydropteroate + H2O | C00568_4-Aminobenzoate + C01300_6-(Hydroxymethyl)-7,8-dihydropterin <-> C00921_Dihydropteroate + C00001 | cytoplasmic | - | CPAR2_303390 | -
R00428__cyto: GTP + H2O => Formamidopyrimidine nucleoside triphosphate | C00044_GTP + C00001 -> C05922_Formamidopyrimidine nucleoside triphosphate | cytoplasmic | 3.5.4.16 | CPAR2_101130 | -
R00425__cyto: GTP + 3 H2O => Formate + 2,5-Diamino-6-(5-phospho-D-ribosylamino)pyrimidin-4(3H)-one + Diphosphate | C00044_GTP + 3 C00001 -> C00058_Formate + C01304_2,5-Diamino-6-(5-phospho-D-ribosylamino)pyrimidin-4(3H)-one + C00013_Diphosphate | cytoplasmic | 3.5.4.25 | CPAR2_802550 | -
R04620__cyto: 7,8-Dihydroneopterin 3'-triphosphate + 3 H2O => 7,8-Dihydroneopterin + 3 Orthophosphate | C04895_7,8-Dihydroneopterin 3'-triphosphate + 3 C00001 -> C04874_7,8-Dihydroneopterin + 3 C00009_Orthophosphate | cytoplasmic | 3.1.3.1 | CPAR2_804230 or CPAR2_804250 or CPAR2_804420 | -
R00942__cyto: ATP + Tetrahydrofolate + L-Glutamate <=> ADP + Orthophosphate + THF-L-glutamate | C00101_Tetrahydrofolate + C00002_ATP + C00025_L-Glutamate <-> C00008_ADP + C09332_THF-L-glutamate + C00009_Orthophosphate | cytoplasmic | 6.3.2.17 | CPAR2_300450 or CPAR2_212740 | -
R03504__cyto: 7,8-Dihydroneopterin => Glycolaldehyde + 6-(Hydroxymethyl)-7,8-dihydropterin | C04874_7,8-Dihydroneopterin -> C01300_6-(Hydroxymethyl)-7,8-dihydropterin + C00266_Glycolaldehyde | cytoplasmic | 4.1.2.25 | CPAR2_303390 | -
R03503__cyto: ATP + 6-(Hydroxymethyl)-7,8-dihydropterin <=> AMP + 6-Hydroxymethyl-7,8-dihydropterin diphosphate | C00002_ATP + C01300_6-(Hydroxymethyl)-7,8-dihydropterin <-> C00020_AMP + C04807_6-Hydroxymethyl-7,8-dihydropterin diphosphate | cytoplasmic | 2.7.6.3 | CPAR2_303390 | -
R03067__cyto: 6-Hydroxymethyl-7,8-dihydropterin diphosphate + 4-Aminobenzoate => Diphosphate + Dihydropteroate | C00568_4-Aminobenzoate + C04807_6-Hydroxymethyl-7,8-dihydropterin diphosphate -> C00921_Dihydropteroate + C00013_Diphosphate | cytoplasmic | 2.5.1.15 | CPAR2_303390 | -
R02237__cyto: ATP + Dihydropteroate + L-Glutamate => ADP + Orthophosphate + Dihydrofolate | C00921_Dihydropteroate + C00002_ATP + C00025_L-Glutamate -> C00008_ADP + C00415_Dihydrofolate + C00009_Orthophosphate | cytoplasmic | 6.3.2.17, 6.3.2.12 | CPAR2_300450 or CPAR2_212740 | -
R01716__cyto: Chorismate + L-Glutamine <=> 4-Amino-4-deoxychorismate + L-Glutamate | C00251_Chorismate + C00064_L-Glutamine <-> C00025_L-Glutamate + C11355_4-Amino-4-deoxychorismate | cytoplasmic | 2.6.1.85 | CPAR2_403110 | -
R05553__cyto: 4-Amino-4-deoxychorismate => 4-Aminobenzoate + Pyruvate | C11355_4-Amino-4-deoxychorismate -> C00568_4-Aminobenzoate + C00022_Pyruvate | cytoplasmic | 4.1.3.38 | CPAR2_212310 | -

Genes: CPAR2_101130, CPAR2_704170, CPAR2_101350, CPAR2_303390, CPAR2_213300, CPAR2_802550, CPAR2_500880, CPAR2_300450, CPAR2_212740, CPAR2_212310, CPAR2_403110, CPAR2_804230, CPAR2_804250, CPAR2_804420